Cardiolipin Biosynthesis CL(8:0/14:0/a-15:0/22:0) (SMP0309054)

Organism: Mus musculus
Category: Metabolite Pathway / Metabolic

Summary:
Cardiolipin (CL) is an important component of the inner mitochondrial membrane where it constitutes about 20% of the total lipid composition. It is essential for the optimal function of numerous enzymes that are involved in mitochondrial energy metabolism (Wikipedia). Cardiolipin biosynthesis occurs mainly in the mitochondria, but there also exists an alternative synthesis route for CDP-diacylglycerol that takes place in the endoplasmic reticulum. This second route may supplement this pathway. All membrane-localized enzymes are coloured dark green in the image. First, dihydroxyacetone phosphate (or glycerone phosphate) from glycolysis is used by the cytosolic enzyme glycerol-3-phosphate dehydrogenase [NAD(+)] to synthesize sn-glycerol 3-phosphate. Second, the mitochondrial outer membrane enzyme glycerol-3-phosphate acyltransferase esterifies an acyl-group to the sn-1 position of sn-glycerol 3-phosphate to form 1-acyl-sn-glycerol 3-phosphate (lysophosphatidic acid or LPA). Third, the enzyme 1-acyl-sn-glycerol-3-phosphate acyltransferase converts LPA into phosphatidic acid (PA or 1,2-diacyl-sn-glycerol 3-phosphate) by esterifying an acyl-group to the sn-2 position of the glycerol backbone. PA is then transferred to the inner mitochondrial membrane to continue cardiolipin synthesis. Fourth, magnesium-dependent phosphatidate cytidylyltransferase catalyzes the conversion of PA into CDP-diacylglycerol. Fifth, CDP-diacylglycerol--glycerol-3-phosphate 3-phosphatidyltransferase synthesizes phosphatidylglycerophosphate (PGP). Sixth, phosphatidylglycerophosphatase and protein-tyrosine phosphatase dephosphorylates PGP to form phosphatidylglycerol (PG). Last, cardiolipin synthase catalyzes the synthesis of cardiolipin by transferring a phosphatidyl group from a second CDP-diacylglycerol to PG. It requires a divalent metal cation cofactor.

References:
PMID 3027100, PMID 3755721, PMID 3015943, PMID 1721057, PMID 16682971, PMID 16141072